Cardiolipin Biosynthesis CL(22:5(7Z,10Z,13Z,16Z,19Z)/18:1(9Z)/14:0/22:5(7Z,10Z,13Z,16Z,19Z)) (SMP0241421)

Organism: Homo sapiens
Category: Metabolite Pathway / Metabolic

Reactions among these elements:
1. Dihydroxyacetone phosphate + NADH => Glycerol 3-phosphate + NAD; catalysed by Glycerol-3-phosphate dehydrogenase [NAD(+)], cytoplasmic (GPD1)
2. Clupanodonoyl-CoA + Glycerol 3-phosphate => Coenzyme A + LysoPA(22:5(7Z,10Z,13Z,16Z,19Z)/0:0); catalysed by Glycerol-3-phosphate acyltransferase (GPAM)
3. LysoPA(22:5(7Z,10Z,13Z,16Z,19Z)/0:0) + Oleoyl-CoA => PA(22:5(7Z,10Z,13Z,16Z,19Z)/18:1(9Z)) + Coenzyme A; catalysed by 1-Acyl-sn-glycerol-3-phosphate acyltransferase epsilon (AGPAT5)
4. Cytidine triphosphate + PA(22:5(7Z,10Z,13Z,16Z,19Z)/18:1(9Z)) => Pyrophosphate + CDP-DG(22:5(7Z,10Z,13Z,16Z,19Z)/18:1(9Z)); catalysed by Phosphatidate cytidylyltransferase 2 (CDS2)
5. CDP-DG(22:5(7Z,10Z,13Z,16Z,19Z)/18:1(9Z)) + Glycerol 3-phosphate => PGP(22:5(7Z,10Z,13Z,16Z,19Z)/18:1(9Z)) + Cytidine monophosphate; catalysed by CDP-diacylglycerol--glycerol-3-phosphate 3-phosphatidyltransferase, mitochondrial (PGS1)

Proteins:
Glycerol-3-phosphate dehydrogenase [NAD(+)], cytoplasmic (GPD1, P21695); 1-Acyl-sn-glycerol-3-phosphate acyltransferase epsilon (AGPAT5, Q9NUQ2); Phosphatidate cytidylyltransferase 2 (CDS2, O95674); CDP-diacylglycerol--glycerol-3-phosphate 3-phosphatidyltransferase, mitochondrial (PGS1, Q32NB8); Phosphatidylglycerophosphatase and protein-tyrosine phosphatase 1 (PTPMT1, Q8WUK0); Cardiolipin synthase (CRLS1, Q9UJA2); Glycerol-3-phosphate acyltransferase

Genes in the diagram:
GPAM

Metabolites:
CDP-DG(22:5(7Z,10Z,13Z,16Z,19Z)/18:1(9Z)); Clupanodonoyl-CoA; Coenzyme A; Cytidine monophosphate; Cytidine triphosphate; Dihydroxyacetone phosphate; Glycerol 3-phosphate; Hydrogen Ion; LysoPA(22:5(7Z,10Z,13Z,16Z,19Z)/0:0); NAD; NADH; Oleoyl-CoA; PA(22:5(7Z,10Z,13Z,16Z,19Z)/18:1(9Z)); PG(16:0/16:0); PGP(22:5(7Z,10Z,13Z,16Z,19Z)/18:1(9Z)); Phosphate; Pyrophosphate; Water

Summary:
Cardiolipin (CL) is an important component of the inner mitochondrial membrane where it constitutes about 20% of the total lipid composition. It is essential for the optimal function of numerous enzymes that are involved in mitochondrial energy metabolism (Wikipedia). Cardiolipin biosynthesis occurs mainly in the mitochondria, but there also exists an alternative synthesis route for CDP-diacylglycerol that takes place in the endoplasmic reticulum. This second route may supplement this pathway. All membrane-localized enzymes are coloured dark green in the image. First, dihydroxyacetone phosphate (or glycerone phosphate) from glycolysis is used by the cytosolic enzyme glycerol-3-phosphate dehydrogenase [NAD(+)] to synthesize sn-glycerol 3-phosphate. Second, the mitochondrial outer membrane enzyme glycerol-3-phosphate acyltransferase esterifies an acyl-group to the sn-1 position of sn-glycerol 3-phosphate to form 1-acyl-sn-glycerol 3-phosphate (lysophosphatidic acid or LPA). Third, the enzyme 1-acyl-sn-glycerol-3-phosphate acyltransferase converts LPA into phosphatidic acid (PA or 1,2-diacyl-sn-glycerol 3-phosphate) by esterifying an acyl-group to the sn-2 position of the glycerol backbone. PA is then transferred to the inner mitochondrial membrane to continue cardiolipin synthesis. Fourth, magnesium-dependent phosphatidate cytidylyltransferase catalyzes the conversion of PA into CDP-diacylglycerol. Fifth, CDP-diacylglycerol--glycerol-3-phosphate 3-phosphatidyltransferase synthesizes phosphatidylglycerophosphate (PGP). Sixth, phosphatidylglycerophosphatase and protein-tyrosine phosphatase dephosphorylates PGP to form phosphatidylglycerol (PG). Last, cardiolipin synthase catalyzes the synthesis of cardiolipin by transferring a phosphatidyl group from a second CDP-diacylglycerol to PG. It requires a divalent metal cation cofactor.

References:
PMID 16678169, PMID 21173190, PMID 22409430, PMID 18238778, PMID 16460752, PMID 24549054, PMID 7772607, PMID 14702039, PMID 17974005